KBase model GCF_000967895.1: Pyruvate metabolism
Organism: Oleispira antarctica RB-8
8 reactions and 12 genes.
The model file names no subsystems; reactions are grouped by the subsystem or pathway that their identifiers have in BiGG, VMH, KEGG or MetaCyc, so a group may be only a fragment of its pathway.

1. (R)-S-Lactoylglutathione hydrolase (rxn01274_c0), EC 3.1.2.6
   H2O + (R)-S-Lactoylglutathione -> GSH + H+ + D-Lactate  (cytosol)
   Genes: OLEAN_RS07730

2. (R)-S-Lactoylglutathione methylglyoxal-lyase (isomerizing) (rxn01834_c0), EC 4.4.1.5
   (R)-S-Lactoylglutathione <-> GSH + 2-Oxopropanal  (cytosol)
   Genes: OLEAN_RS15490

3. Acetyl-CoA:formate C-acetyltransferase (rxn00157_c0), EC 2.3.1.54
   Acetyl-CoA + Formate <-> CoA + Pyruvate  (cytosol)
   Genes: OLEAN_RS11570 and OLEAN_RS11595

4. acetyl-CoA:glyoxylate C-acetyltransferase (thioester-hydrolysing, carboxymethyl-forming) (rxn00330_c0), EC 2.3.3.9, 4.1.3.2
   H2O + Acetyl-CoA + Glyoxalate -> CoA + H+ + L-Malate  (cytosol)
   Genes: OLEAN_RS10545

5. (S)-Malate:(acceptor) oxidoreductase (rxn00935_c0), EC 1.1.5.4
   FAD + H+ + L-Malate <-> Oxaloacetate + FADH2  (cytosol)
   Genes: OLEAN_RS18390 and OLEAN_RS07650

6. phosphate:oxaloacetate carboxy-lyase (adding phosphate;phosphoenolpyruvate-forming) (rxn00251_c0), EC 4.1.1.31
   Phosphate + Oxaloacetate + H+ <-> H2O + CO2 + Phosphoenolpyruvate  (cytosol)
   Genes: OLEAN_RS07475

7. oxaloacetate carboxy-lyase (pyruvate-forming) (rxn00162_c0), EC 1.1.1.38, 1.1.1.40, 4.1.1.112
   Oxaloacetate + H+ -> CO2 + Pyruvate  (cytosol)
   Genes: (OLEAN_RS07660 and OLEAN_RS14265) or OLEAN_RS14260

8. (S)-Malate:NADP+ oxidoreductase(oxaloacetate-decarboxylating) (rxn00161_c0), EC 1.1.1.40
   NADP + L-Malate -> NADPH + CO2 + Pyruvate  (cytosol)
   Genes: OLEAN_RS18460

Genes: OLEAN_RS18390, OLEAN_RS07650, OLEAN_RS07475, OLEAN_RS07660, OLEAN_RS14265, OLEAN_RS14260, OLEAN_RS18460, OLEAN_RS07730, OLEAN_RS11570, OLEAN_RS11595, OLEAN_RS10545, OLEAN_RS15490